# Folate transport and metabolism - Bacillus sp. FCW2
KEGG pathway bafc04981
Organism: Bacillus sp. FCW2 (Prokaryotes > Bacteria > Bacilli > Bacillus)
Projected from a reference pathway through KEGG orthologs, so not all of it need apply to this organism.
Only part of this genome's gene assignments is listed here.
Class: Organismal Systems > Digestive system

Genes
* mmuM (K3G25_15060): homocysteine S-methyltransferase [K00547; EC 2.1.1.10]
* glyA (K3G25_12675): glycine hydroxymethyltransferase [K00600; EC 2.1.2.1]
